Tryptophan metabolism in Saccharomyces cerevisiae
Subsystem of Saccharomyces cerevisiae-M-839.6428285154482 (SandraCastilloPriego/CarveFungi), a genome-scale metabolic model of Saccharomyces cerevisiae. It holds 10 reactions and 6 genes.
The model file names no subsystems; reactions are grouped by the subsystem or pathway that their identifiers have in BiGG, VMH, KEGG or MetaCyc, so a group may be only a fragment of its pathway.

1. L-tryptophan:oxygen 2.3-oxidoreductase (decyclizing) (1.13.11.11|1.13.11.52)
   dioxygen + L-tryptophan zwitterion → N-formyl-L-kynurenine zwitterion  (cytosol)
   Genes: NP_012612.3
   KEGG R00678

2. N-Formyl-L-kynurenine amidohydrolase (3.5.1.9)
   N-formyl-L-kynurenine zwitterion + H2O → L-kynurenine + formate + H+  (cytosol)
   Genes: NP_010716.3
   KEGG R01959

3. L-Kynurenine:2-oxoglutarate aminotransferase (2.6.1.7)
   L-kynurenine + 2-oxoglutarate → 4-(2-aminophenyl)-2,4-dioxobutanoate + L-glutamate  (cytosol)
   KEGG R01956

4. L-Kynurenine hydrolase (3.7.1.3)
   L-kynurenine + H2O → L-alanine zwitterion + anthranilate + H+  (cytosol)
   Genes: NP_013332.1
   KEGG R00987

5. L-Kynurenine.NADPH:oxygen oxidoreductase (3-hydroxylating) (1.14.13.9)
   L-kynurenine + H+ + NADPH(4-) + dioxygen → H2O + 3-hydroxy-L-kynurenine + NADP(3-)  (mitochondrion)
   Genes: NP_009454.1
   KEGG R01960

6. L-Tryptophan:2-oxoglutarate aminotransferase (2.6.1.27)
   2-oxoglutarate + L-tryptophan zwitterion → L-glutamate + 3-(indol-3-yl)pyruvate  (cytosol)
   Genes: NP_011313.1
   KEGG R00684

7. 3-Hydroxy-L-kynurenine:2-oxoglutarate aminotransferase (2.6.1.7)
   2-oxoglutarate + 3-hydroxy-L-kynurenine → 4-(2-amino-3-hydroxyphenyl)-2,4-dioxobutanoate + L-glutamate  (cytosol)
   KEGG R04171

8. 3-Hydroxy-L-kynurenine hydrolase (3.7.1.3)
   H2O + 3-hydroxy-L-kynurenine → 3-hydroxyanthranilate + L-alanine zwitterion + H+  (cytosol)
   Genes: NP_013332.1
   KEGG R02668

9. 3-Hydroxyanthranilate:oxygen 3.4-oxidoreductase (decyclizing) (1.13.11.6)
   3-hydroxyanthranilate + dioxygen → aminocarboxymuconate semialdehyde + H+  (cytosol)
   Genes: NP_012559.1
   KEGG R02665

10. aminocarboxymuconate semialdehyde conversion
   aminocarboxymuconate semialdehyde → H2O + quinolinate(2-)  (cytosol)
   KEGG R04293